One subsystem of Path2Models BMID000000140683, a genome-scale metabolic model of Gordonia polyisoprenivorans (strain DSM 44266 / VH2): 1 reaction.
The model assigns no subsystems; reactions are grouped by the KEGG pathway of their KEGG reaction, so a group may be only a fragment of its pathway. Arrows are two-way because the pipeline did not curate directions.

- H(+) + (2E,6E)-farnesal + NADPH <=> (2E,6E)-farnesol + NADP(+) in the intracellular. 2-trans,6-trans-farnesol:NADP+ 1-oxidoreductase (EC 1.1.1.216), no gene assigned.

Subsystem: Insect hormone biosynthesis